Pathway: Porphyrin metabolism - Edwardsiella sp. EA181011
KEGG pathway edw00860
Organism: Edwardsiella sp. EA181011 (Prokaryotes > Bacteria > Enterobacteria > Edwardsiella)
Projected from a reference pathway through KEGG orthologs, so not all of it need apply to this organism.
Only part of this genome's gene assignments is listed here.
Class: Metabolism > Metabolism of cofactors and vitamins

Porphyrins are a group of chemical compounds with the backbone ring structure consisting of four linked pyrrole units. Metal complexes of porphyrins, as well as those of corrinoids with the one-carbon shorter ring structure, play important biological roles. They include iron-containing heme, magnesium-containing chlorophyll, nickel-containing coenzyme F430 and cobalt-containing cobamide (such as vitamin B12 coenzyme) as shown in this map.

Heme biosynthesis, plants and bacteria, glutamate => heme (module M00121, complete in this genome):
1) L-Glutamate => L-Glutamyl-tRNA(Glu). tRNA(Glu) + L-Glutamate + ATP <=> L-Glutamyl-tRNA(Glu) + Diphosphate + AMP (R05578, EC 6.1.1.17). Catalysed by glutamyl-tRNA synthetase: gltX (QY76_14510).
2) L-Glutamyl-tRNA(Glu) => (S)-4-Amino-5-oxopentanoate. L-Glutamyl-tRNA(Glu) + NADPH + H+ <=> (S)-4-Amino-5-oxopentanoate + tRNA(Glu) + NADP+ (R04109, EC 1.2.1.70). Catalysed by glutamyl-tRNA reductase: hemA (QY76_12935).
3) (S)-4-Amino-5-oxopentanoate => 5-Aminolevulinate. 5-Aminolevulinate <=> (S)-4-Amino-5-oxopentanoate (R02272, EC 5.4.3.8). Catalysed by glutamate-1-semialdehyde 2,1-aminomutase: QY76_06575.
4) 5-Aminolevulinate => Porphobilinogen. 2 5-Aminolevulinate <=> Porphobilinogen + 2 H2O (R00036, EC 4.2.1.24). Catalysed by porphobilinogen synthase: QY76_02070.
5) Porphobilinogen => Hydroxymethylbilane. 4 Porphobilinogen + H2O <=> Hydroxymethylbilane + 4 Ammonia (R00084, EC 2.5.1.61). Catalysed by hydroxymethylbilane synthase: hemC (QY76_02255).
6) Hydroxymethylbilane => Uroporphyrinogen III. Hydroxymethylbilane <=> Uroporphyrinogen III + H2O (R03165, EC 4.2.1.75). Catalysed by uroporphyrinogen-III synthase: hemD (QY76_02260).
7) Uroporphyrinogen III => Coproporphyrinogen III. Uroporphyrinogen III <=> Coproporphyrinogen III + 4 CO2 (R03197, EC 4.1.1.37). Catalysed by uroporphyrinogen decarboxylase: hemE (QY76_01915).
8) Coproporphyrinogen III => Protoporphyrinogen IX. Coproporphyrinogen III + Oxygen <=> Protoporphyrinogen IX + 2 CO2 + 2 H2O (R03220, EC 1.3.3.3). Catalysed by coproporphyrinogen III oxidase: QY76_14600. Alternatively: Coproporphyrinogen III + 2 S-Adenosyl-L-methionine <=> Protoporphyrinogen IX + 2 CO2 + 2 L-Methionine + 2 5'-Deoxyadenosine (R06895, EC 1.3.98.3). Catalysed by oxygen-independent coproporphyrinogen III oxidase: QY76_03065.
9) Protoporphyrinogen IX => Protoporphyrin. Protoporphyrinogen IX + 3 Quinone <=> Protoporphyrin + 3 Hydroquinone (R09489, EC 1.3.5.3). Catalysed by menaquinone-dependent protoporphyrinogen oxidase: QY76_02030.
10) Protoporphyrin => Heme. Protoporphyrin + Fe2+ <=> Heme + 2 H+ (R00310, EC 4.98.1.1). Catalysed by protoporphyrin/coproporphyrin ferrochelatase: QY76_15070.

Siroheme biosynthesis, glutamyl-tRNA => siroheme (module M00846, complete in this genome):
1) L-Glutamyl-tRNA(Glu) => (S)-4-Amino-5-oxopentanoate. Reaction R04109 (hemA), as in step 2 of module M00121.
2) (S)-4-Amino-5-oxopentanoate => 5-Aminolevulinate. Reaction R02272 (QY76_06575), as in step 3 of module M00121.
3) 5-Aminolevulinate => Porphobilinogen. Reaction R00036 (QY76_02070), as in step 4 of module M00121.
4) Porphobilinogen => Hydroxymethylbilane. Reaction R00084 (hemC), as in step 5 of module M00121.
5) Hydroxymethylbilane => Uroporphyrinogen III. Reaction R03165 (hemD), as in step 6 of module M00121.
6) Uroporphyrinogen III => Precorrin 2. 2 S-Adenosyl-L-methionine + Uroporphyrinogen III <=> 2 S-Adenosyl-L-homocysteine + Precorrin 2 (R03194, EC 2.1.1.107). Catalysed by uroporphyrin-III C-methyltransferase / precorrin-2 dehydrogenase / sirohydrochlorin ferrochelatase: cysG (QY76_04205); uroporphyrin-III C-methyltransferase: QY76_02265.
7) Precorrin 2 => Sirohydrochlorin. Precorrin 2 + NAD+ <=> Sirohydrochlorin + NADH + H+ (R03947, EC 1.3.1.76). Catalysed by uroporphyrin-III C-methyltransferase / precorrin-2 dehydrogenase / sirohydrochlorin ferrochelatase: cysG.
8) Sirohydrochlorin => Siroheme. Siroheme + 2 H+ <=> Fe2+ + Sirohydrochlorin (R02864, EC 4.99.1.4). Catalysed by uroporphyrin-III C-methyltransferase / precorrin-2 dehydrogenase / sirohydrochlorin ferrochelatase: cysG.

Cobalamin biosynthesis, anaerobic, uroporphyrinogen III => sirohydrochlorin => cobyrinate a,c-diamide (module M00924, partly present):
1) Uroporphyrinogen III => Precorrin 2. Reaction R03194 (cysG, QY76_02265), as in step 6 of module M00846.
2) Precorrin 2 => Sirohydrochlorin. Reaction R03947 (cysG), as in step 7 of module M00846.
3) Sirohydrochlorin => Cobalt-sirohydrochlorin. Sirohydrochlorin + Cobalt ion <=> Cobalt-sirohydrochlorin + 2 H+ (R05807, EC 4.99.1.3). Catalysed by sirohydrochlorin cobaltochelatase: QY76_10305.
4) Cobalt-sirohydrochlorin => Cobalt-factor III. Cobalt-sirohydrochlorin + S-Adenosyl-L-methionine <=> Cobalt-factor III + S-Adenosyl-L-homocysteine (R05808, EC 2.1.1.151). Catalysed by precorrin-2/cobalt-factor-2 C20-methyltransferase: QY76_10310.
5) Cobalt-factor III => Cobalt-precorrin 4. S-Adenosyl-L-methionine + Cobalt-factor III + Reduced acceptor <=> S-Adenosyl-L-homocysteine + Cobalt-precorrin 4 + Acceptor (R11580, EC 2.1.1.272). Catalysed by precorrin-3B C17-methyltransferase / cobalt-factor III methyltransferase: cbiH (QY76_10295).
6) Cobalt-precorrin 4 => Cobalt-precorrin 5A. Cobalt-precorrin 4 + S-Adenosyl-L-methionine <=> Cobalt-precorrin 5A + S-Adenosyl-L-homocysteine (R05810, EC 2.1.1.271). Catalysed by precorrin-4/cobalt-precorrin-4 C11-methyltransferase: cbiF (QY76_10285).
7) Cobalt-precorrin 5A => Cobalt-precorrin 5B. Cobalt-precorrin 5A + H2O <=> Cobalt-precorrin 5B + Acetaldehyde (R07772, EC 3.7.1.12). Catalysed by cobalt-precorrin 5A hydrolase: QY76_10290.
8) Cobalt-precorrin 5B => Cobalt-precorrin 6. Cobalt-precorrin 5B + S-Adenosyl-L-methionine <=> Cobalt-precorrin 6 + S-Adenosyl-L-homocysteine (R07773, EC 2.1.1.195). Catalysed by cobalt-precorrin-5B (C1)-methyltransferase: cbiD (QY76_10270).
9) Cobalt-precorrin 6 => Cobalt-dihydro-precorrin 6. Cobalt-precorrin 6 + NADH + H+ <=> Cobalt-dihydro-precorrin 6 + NAD+ (R05812, EC 1.3.1.106). Catalysed by precorrin-6A/cobalt-precorrin-6A reductase: QY76_10300.
10) Cobalt-dihydro-precorrin 6 => Cobalt-precorrin 7. Cobalt-dihydro-precorrin 6 + S-Adenosyl-L-methionine <=> Cobalt-precorrin 7 + S-Adenosyl-L-homocysteine + CO2 (R07774, EC 2.1.1.196). Catalysed by cobalt-precorrin-6B (C15)-methyltransferase: QY76_10280.
11) Cobalt-precorrin 7 => Cobalt-precorrin 8. Cobalt-precorrin 7 + S-Adenosyl-L-methionine <=> Cobalt-precorrin 8 + S-Adenosyl-L-homocysteine (R07775, EC 2.1.1.289). Catalysed by cobalt-precorrin-7 (C5)-methyltransferase: QY76_10275.
12) Cobalt-precorrin 8 <=> Cobyrinate (R05814, EC 5.4.99.60). Catalysed by precorrin-8X/cobalt-precorrin-8 methylmutase: cbiC (QY76_10265).
13) Cobyrinate => Cob(II)yrinate a,c diamide. Cobyrinate + 2 L-Glutamine + 2 ATP + 2 H2O <=> Cob(II)yrinate a,c diamide + 2 L-Glutamate + 2 ADP + 2 Orthophosphate (R05815, EC 6.3.5.11). Catalysed by cobyrinic acid a,c-diamide synthase: QY76_10255.

Cobalamin biosynthesis, cobyrinate a,c-diamide => cobalamin (module M00122, partly present):
1) Cob(II)yrinate a,c diamide => Adenosyl cobyrinate a,c diamide. 2 ATP + 2 Cob(II)yrinate a,c diamide + [Reduced NADPH---hemoprotein reductase] <=> 2 Triphosphate + 2 Adenosyl cobyrinate a,c diamide + [Oxidized NADPH---hemoprotein reductase] (R12184, EC 2.5.1.17). Catalysed by cob(I)alamin adenosyltransferase: QY76_12210.
2) Adenosyl cobyrinate a,c diamide => Adenosyl cobyrinate hexaamide. Adenosyl cobyrinate a,c diamide + 4 L-Glutamine + 4 ATP + 4 H2O <=> Adenosyl cobyrinate hexaamide + 4 L-Glutamate + 4 Orthophosphate + 4 ADP (R05225, EC 6.3.5.10). Catalysed by adenosylcobyric acid synthase: QY76_10315, QY76_11035.
3) Adenosyl cobyrinate hexaamide => Adenosyl cobinamide. Reaction R07302.
4) Adenosyl cobinamide => Adenosyl cobinamide phosphate. Adenosyl cobinamide + ATP <=> Adenosyl cobinamide phosphate + ADP (R05221, EC 2.7.1.156). Catalysed by adenosylcobinamide kinase / adenosylcobinamide-phosphate guanylyltransferase: cobU (QY76_10320). Alternatively: Adenosyl cobinamide + GTP <=> Adenosyl cobinamide phosphate + GDP (R06558, EC 2.7.1.156). Catalysed by adenosylcobinamide kinase / adenosylcobinamide-phosphate guanylyltransferase: cobU.
5) Adenosyl cobinamide phosphate => Adenosine-GDP-cobinamide. Adenosyl cobinamide phosphate + GTP <=> Adenosine-GDP-cobinamide + Diphosphate (R05222, EC 2.7.7.62). Catalysed by adenosylcobinamide kinase / adenosylcobinamide-phosphate guanylyltransferase: cobU.
6) New starting compound: Dimethylbenzimidazole => N1-(5-Phospho-alpha-D-ribosyl)-5,6-dimethylbenzimidazole. Nicotinate D-ribonucleotide + Dimethylbenzimidazole <=> Nicotinate + N1-(5-Phospho-alpha-D-ribosyl)-5,6-dimethylbenzimidazole + H+ (R04148, EC 2.4.2.21). Catalysed by nicotinate-nucleotide--dimethylbenzimidazole phosphoribosyltransferase: cobT (QY76_11040).
7) N1-(5-Phospho-alpha-D-ribosyl)-5,6-dimethylbenzimidazole => alpha-Ribazole. N1-(5-Phospho-alpha-D-ribosyl)-5,6-dimethylbenzimidazole + H2O <=> alpha-Ribazole + Orthophosphate (R04594, EC 3.1.3.73). Catalysed by alpha-ribazole phosphatase: QY76_12215.
8) Adenosine-GDP-cobinamide + alpha-Ribazole => Cobamide coenzyme. Cobamide coenzyme + GMP <=> Adenosine-GDP-cobinamide + alpha-Ribazole (R05223, EC 2.7.8.26). Catalysed by adenosylcobinamide-GDP ribazoletransferase: cobS (QY76_12220).

Cobalamin biosynthesis, aerobic, uroporphyrinogen III => precorrin 2 => cobyrinate a,c-diamide (module M00925, partly present):
1) Uroporphyrinogen III => Precorrin 2. Reaction R03194 (cysG, QY76_02265), as in step 6 of module M00846.
2) Precorrin 2 => Precorrin 3A. S-Adenosyl-L-methionine + Precorrin 2 <=> S-Adenosyl-L-homocysteine + Precorrin 3A + H+ (R03948, EC 2.1.1.130). Catalysed by precorrin-2/cobalt-factor-2 C20-methyltransferase: QY76_10310.
3) Precorrin 3A => Precorrin 3B. Reaction R05217.
4) Precorrin 3B => Precorrin 4. S-Adenosyl-L-methionine + Precorrin 3B <=> S-Adenosyl-L-homocysteine + Precorrin 4 (R05180, EC 2.1.1.131). Catalysed by precorrin-3B C17-methyltransferase / cobalt-factor III methyltransferase: cbiH.
5) Precorrin 4 => Precorrin 5. S-Adenosyl-L-methionine + Precorrin 4 <=> S-Adenosyl-L-homocysteine + Precorrin 5 (R05181, EC 2.1.1.133). Catalysed by precorrin-4/cobalt-precorrin-4 C11-methyltransferase: cbiF.
6) Precorrin 5 => Precorrin 6X. Reaction R05219.
7) Precorrin 6X => Precorrin 6Y. Precorrin 6Y + NADP+ <=> Precorrin 6X + NADPH + H+ (R05150, EC 1.3.1.54). Catalysed by precorrin-6A/cobalt-precorrin-6A reductase: QY76_10300.
8) Precorrin 6Y => Precorrin 8X. Reaction R05149.
9) Precorrin 8X <=> Hydrogenobyrinate (R05177, EC 5.4.99.61). Catalysed by precorrin-8X/cobalt-precorrin-8 methylmutase: cbiC.
10) Hydrogenobyrinate => Hydrogenobyrinate a,c diamide. Hydrogenobyrinate + 2 L-Glutamine + 2 ATP + 2 H2O <=> Hydrogenobyrinate a,c diamide + 2 Orthophosphate + 2 L-Glutamate + 2 ADP (R05224, EC 6.3.5.9). Catalysed by cobyrinic acid a,c-diamide synthase: QY76_10255.
11) Hydrogenobyrinate a,c diamide => Cob(II)yrinate a,c diamide. Reaction R05227.

Further reactions:
* Coproporphyrin III => Fe-coproporphyrin III. Fe-coproporphyrin III + 2 H+ <=> Coproporphyrin III + Fe2+ (R11329, EC 4.99.1.9). Catalysed by protoporphyrin/coproporphyrin ferrochelatase: QY76_15070.
* Cob(I)yrinate a,c diamide => Adenosyl cobyrinate a,c diamide. Cob(I)yrinate a,c diamide + ATP <=> Adenosyl cobyrinate a,c diamide + Triphosphate (R05220, EC 2.5.1.17). Catalysed by cob(I)alamin adenosyltransferase: QY76_12210.
* Uroporphyrinogen I => Coproporphyrinogen I. Uroporphyrinogen I <=> Coproporphyrinogen I + 4 CO2 (R04972, EC 4.1.1.37). Catalysed by uroporphyrinogen decarboxylase: hemE.
* Bilirubin beta-diglucuronide => D-Urobilinogen. Bilirubin beta-diglucuronide + 2 H2O + 3 Reduced acceptor <=> D-Urobilinogen + 2 D-Glucuronate + 3 Acceptor (R04979, EC 3.2.1.31). Catalysed by beta-glucuronidase: QY76_05255.
* Cob(I)alamin => Cobamide coenzyme. ATP + Cob(I)alamin <=> Triphosphate + Cobamide coenzyme (R01492, EC 2.5.1.17). Catalysed by cob(I)alamin adenosyltransferase: QY76_12210.
* L-Threonine => L-Threonine O-3-phosphate. L-Threonine + ATP <=> L-Threonine O-3-phosphate + ADP (R06531, EC 2.7.1.177). Catalysed by L-threonine kinase: QY76_10250.
* L-Threonine O-3-phosphate => D-1-Aminopropan-2-ol O-phosphate. L-Threonine O-3-phosphate <=> D-1-Aminopropan-2-ol O-phosphate + CO2 (R06530, EC 4.1.1.81). Catalysed by threonine-phosphate decarboxylase: QY76_11030.
* Cobinamide => Adenosyl cobinamide. ATP + Cobinamide <=> Triphosphate + Adenosyl cobinamide (R07268, EC 2.5.1.17). Catalysed by cob(I)alamin adenosyltransferase: QY76_12210.

Modules complete in this genome:
* Heme biosynthesis, plants and bacteria, glutamate => heme (M00121)
* Siroheme biosynthesis, glutamyl-tRNA => siroheme (M00846)
